map00480 in Lactiplantibacillus plantarum WCFS1
Subsystem of AU2 (SystemsBioinformatics/pub-data), a genome-scale metabolic model of Lactiplantibacillus plantarum WCFS1. It holds 8 reactions and 7 genes.

1. Glucose 6-phosphate dehydrogenase (G6PDH2r), EC 1.1.1.363, 1.1.1.49
   D-Glucose 6-phosphate + Nicotinamide adenine dinucleotide phosphate <=> Nicotinamide adenine dinucleotide phosphate - reduced + 6-phospho-D-glucono-1,5-lactone + H+  (cytosol)
   Genes: lp_2681

2. Phosphogluconate dehydrogenase (GND), EC 1.1.1.351, 1.1.1.44
   Nicotinamide adenine dinucleotide phosphate + 6-Phospho-D-gluconate => Nicotinamide adenine dinucleotide phosphate - reduced + CO2 + D-Ribulose 5-phosphate  (cytosol)
   Genes: (lp_1251) or (lp_1541)

3. Ribonucleoside-diphosphate reductase (UDP) (RNDR4), EC 1.17.4.1
   Reduced thioredoxin + UDP C9H11N2O12P2 => H2O + DUDP C9H11N2O11P2 + Oxidized thioredoxin  (cytosol)
   Genes: lp_0693 and lp_0692

4. Ribonucleoside-diphosphate reductase (CDP) (RNDR3), EC 1.17.4.1
   Reduced thioredoxin + CDP C9H12N3O11P2 => Oxidized thioredoxin + DCDP C9H12N3O10P2 + H2O  (cytosol)
   Genes: lp_0693 and lp_0692

5. Ribonucleoside-diphosphate reductase (GDP) (RNDR2), EC 1.17.4.1
   Reduced thioredoxin + GDP C10H12N5O11P2 => H2O + Oxidized thioredoxin + DGDP C10H12N5O10P2  (cytosol)
   Genes: lp_0693 and lp_0692

6. Ribonucleoside-diphosphate reductase (ADP) (RNDR1), EC 1.17.4.1
   Reduced thioredoxin + ADP C10H12N5O10P2 => H2O + DADP C10H12N5O9P2 + Oxidized thioredoxin  (cytosol)
   Genes: lp_0693 and lp_0692

7. Glutathione oxidoreductase (GTHOr), EC 1.8.1.7
   Nicotinamide adenine dinucleotide phosphate - reduced + H+ + Oxidized glutathione <=> 2 Reduced glutathione + Nicotinamide adenine dinucleotide phosphate  (cytosol)
   Genes: lp_0369

8. Glutathione peridoxase (GTHPi), EC 1.11.1.9
   Hydrogen peroxide + 2 Reduced glutathione => Oxidized glutathione + 2 H2O  (cytosol)
   Genes: lp_0220

Genes: lp_0369, lp_0220, lp_2681, lp_1251, lp_1541, lp_0693, lp_0692